Tyrosine, Tryptophan, and Phenylalanine Metabolism in Bacteroides barnesiae DSM 18169 JCM 13652
Subsystem of EMBL GEMs Bacteroides barnesiae DSM 18169 JCM 13652, a genome-scale metabolic model of Bacteroides barnesiae DSM 18169 JCM 13652. It holds 23 reactions and 25 genes.
The model file names no subsystems; reactions are grouped by the subsystem or pathway that their identifiers have in BiGG, VMH, KEGG or MetaCyc, so a group may be only a fragment of its pathway.

1. 3-deoxy-D-arabino-heptulosonate 7-phosphate synthetase (DDPA), EC 2.5.1.54
   D-Erythrose 4-phosphate + H2O + Phosphoenolpyruvate -> 2-Dehydro-3-deoxy-D-arabino-heptonate 7-phosphate + Phosphate  (cytosol)
   Genes: C510_RS0114945

2. 3-dehydroquinate synthase (DHQS), EC 4.2.3.4
   2-Dehydro-3-deoxy-D-arabino-heptonate 7-phosphate -> 3-Dehydroquinate + Phosphate  (cytosol)
   Genes: C510_RS0104095 or aroB

3. 3-dehydroquinate dehydratase, irreversible (DHQTi), EC 4.2.1.10
   3-Dehydroquinate -> 3-Dehydroshikimate + H2O  (cytosol)
   Genes: aroQ

4. Shikimate dehydrogenase (SHK3Dr), EC 1.1.1.282
   3-Dehydroshikimate + H+ + NADPH <-> NADP+ + Shikimate  (cytosol)
   Genes: C510_RS0102795

5. Shikimate kinase (SHKK), EC 2.7.1.71
   ATP + Shikimate -> ADP + H+ + Shikimate 5-phosphate  (cytosol)
   Genes: C510_RS0104095

6. 3-phosphoshikimate 1-carboxyvinyltransferase (PSCVT), EC 2.5.1.19
   Phosphoenolpyruvate + Shikimate 5-phosphate <-> 5-O-(1-Carboxyvinyl)-3-phosphoshikimate + Phosphate  (cytosol)
   Genes: C510_RS0109985

7. Chorismate synthase (CHORS), EC 4.2.3.5
   5-O-(1-Carboxyvinyl)-3-phosphoshikimate -> Chorismate + Phosphate  (cytosol)
   Genes: aroC

8. Anthranilate synthase (ANS), EC 4.1.3.27
   Chorismate + L-Glutamine -> Anthranilate + L-Glutamate + H+ + Pyruvate  (cytosol)
   Genes: C510_RS0102565 or C510_RS0102570 or C510_RS0104150 or trpD or (C510_RS0102565 and C510_RS0102570)

9. Anthranilate phosphoribosyltransferase (ANPRT), EC 2.4.2.18
   Anthranilate + 5-Phospho-alpha-D-ribose 1-diphosphate -> Diphosphate + N-(5-Phospho-D-ribosyl)anthranilate  (cytosol)
   Genes: C510_RS0102570 or trpD

10. Phosphoribosylanthranilate isomerase (irreversible) (PRAIi), EC 5.3.1.24
   N-(5-Phospho-D-ribosyl)anthranilate -> 1-(2-Carboxyphenylamino)-1-deoxy-D-ribulose 5-phosphate  (cytosol)
   Genes: C510_RS0102550

11. Indole-3-glycerol-phosphate synthase (IGPS), EC 4.1.1.48
   1-(2-Carboxyphenylamino)-1-deoxy-D-ribulose 5-phosphate + H+ -> C'-(3-Indolyl)-glycerol 3-phosphate + CO2 + H2O  (cytosol)
   Genes: trpC or C510_RS0102565

12. Tryptophan synthase (indoleglycerol phosphate) (TRPS1), EC 4.2.1.20
   C'-(3-Indolyl)-glycerol 3-phosphate + L-Serine -> Glyceraldehyde 3-phosphate + H2O + L-Tryptophan  (cytosol)
   Genes: trpA or (trpA and trpB) or (trpA and C510_RS0106505)

13. Tryptophan synthase (indoleglycerol phosphate) (TRPS3), EC 4.2.1.20
   C'-(3-Indolyl)-glycerol 3-phosphate -> Glyceraldehyde 3-phosphate + Indole  (cytosol)
   Genes: trpA

14. Tryptophan synthase (indole) (TRPS2), EC 4.2.1.20
   Indole + L-Serine -> H2O + L-Tryptophan  (cytosol)
   Genes: trpB or C510_RS0106505

15. Phenylalanine transaminase (PHETA1), EC 2.6.1.9
   2-Oxoglutarate + L-Phenylalanine <-> L-Glutamate + Phenylpyruvate  (cytosol)
   Genes: C510_RS0107450 or C510_RS0111210 or C510_RS0114950

16. Tyrosine transaminase (TYRTA), EC 2.6.1.1, 2.6.1.5, 2.6.1.57
   2-Oxoglutarate + L-Tyrosine <-> 3-(4-Hydroxyphenyl)pyruvate + L-Glutamate  (cytosol)
   Genes: C510_RS0107450 or C510_RS0111210 or C510_RS0114950

17. Indolepyruvate ferredoxin oxidoreductase (hydroxyphenylpyvurate) (IOR3b)
   3-(4-Hydroxyphenyl)pyruvate + CoA + Ferredoxin (oxidized form 4:2) <-> CO2 + H+ + 4 Hydroxyphenylacetyl CoA C29H42N7O18P3S + Ferredoxin (reduced form 4:2)  (cytosol)
   Genes: C510_RS0100420 and C510_RS0100435 and C510_RS0100440 and C510_RS0100425

18. Indolepyruvate ferredoxin oxidoreductase (phenylpyvurate) (IOR2b)
   CoA + Phenylpyruvate + Ferredoxin (oxidized form 4:2) <-> CO2 + H+ + Phenylacetyl-CoA + Ferredoxin (reduced form 4:2)  (cytosol)
   Genes: C510_RS0100420 and C510_RS0100435 and C510_RS0100440 and C510_RS0100425

19. Indolepyruvate ferredoxin oxidoreductase (IORb)
   CoA + Indolepyruvate + Ferredoxin (oxidized form 4:2) <-> CO2 + H+ + Ferredoxin (reduced form 4:2) + S-2-(indol-3-yl)acetyl-CoA  (cytosol)
   Genes: C510_RS0100420 and C510_RS0100435 and C510_RS0100440 and C510_RS0100425

20. Chorismate mutase (CHORM), EC 5.4.99.5
   Chorismate -> Prephenate  (cytosol)
   Genes: C510_RS0114940 or C510_RS0114945 or C510_RS0114955

21. Prephenate dehydrogenase (PPND), EC 1.3.1.12
   NAD+ + Prephenate -> 3-(4-Hydroxyphenyl)pyruvate + CO2 + NADH  (cytosol)
   Genes: C510_RS0114940

22. Prephenate dehydratase (PPNDH), EC 4.2.1.91
   H+ + Prephenate -> CO2 + H2O + Phenylpyruvate  (cytosol)
   Genes: C510_RS0114955

23. Indole 3 pyruvate decarboxylase (INDPYRD), EC 4.1.1.74
   H+ + Indolepyruvate <-> CO2 + Indole 3 acetaldehyde  (cytosol)

Genes: C510_RS0102570, trpD, C510_RS0102565, C510_RS0104150, C510_RS0114940, C510_RS0114945, C510_RS0114955, aroC, C510_RS0104095, aroB, aroQ, trpC, C510_RS0100420, C510_RS0100435, C510_RS0100440, C510_RS0100425, C510_RS0107450, C510_RS0111210, C510_RS0114950, C510_RS0102550, C510_RS0109985, C510_RS0102795, trpA, trpB, C510_RS0106505